# Cardiolipin Biosynthesis CL(i-13:0/16:0/i-21:0/i-24:0) (SMP0315569)

Organism: Mus musculus
Category: Metabolite Pathway / Metabolic

## Description
Cardiolipin (CL) is an important component of the inner mitochondrial membrane where it constitutes about 20% of the total lipid composition. It is essential for the optimal function of numerous enzymes that are involved in mitochondrial energy metabolism (Wikipedia). Cardiolipin biosynthesis occurs mainly in the mitochondria, but there also exists an alternative synthesis route for CDP-diacylglycerol that takes place in the endoplasmic reticulum. This second route may supplement this pathway. All membrane-localized enzymes are coloured dark green in the image. First, dihydroxyacetone phosphate (or glycerone phosphate) from glycolysis is used by the cytosolic enzyme glycerol-3-phosphate dehydrogenase [NAD(+)] to synthesize sn-glycerol 3-phosphate. Second, the mitochondrial outer membrane enzyme glycerol-3-phosphate acyltransferase esterifies an acyl-group to the sn-1 position of sn-glycerol 3-phosphate to form 1-acyl-sn-glycerol 3-phosphate (lysophosphatidic acid or LPA). Third, the enzyme 1-acyl-sn-glycerol-3-phosphate acyltransferase converts LPA into phosphatidic acid (PA or 1,2-diacyl-sn-glycerol 3-phosphate) by esterifying an acyl-group to the sn-2 position of the glycerol backbone. PA is then transferred to the inner mitochondrial membrane to continue cardiolipin synthesis. Fourth, magnesium-dependent phosphatidate cytidylyltransferase catalyzes the conversion of PA into CDP-diacylglycerol. Fifth, CDP-diacylglycerol--glycerol-3-phosphate 3-phosphatidyltransferase synthesizes phosphatidylglycerophosphate (PGP). Sixth, phosphatidylglycerophosphatase and protein-tyrosine phosphatase dephosphorylates PGP to form phosphatidylglycerol (PG). Last, cardiolipin synthase catalyzes the synthesis of cardiolipin by transferring a phosphatidyl group from a second CDP-diacylglycerol to PG. It requires a divalent metal cation cofactor.

## References
PMID 3027100, PMID 3755721, PMID 3015943, PMID 1721057, PMID 16682971, PMID 16141072